putrescine biosynthesis II in an organism or community that the file does not name
Subsystem of Ectocarpus_Saccharina_orthofinder (natJimenez/eukaryo_methods), a genome-scale metabolic model of an organism or community that the file does not name. It holds 3 reactions and 3 genes.

- H+ + L-arginine ⇌ CO2 + agmatine in the cytosol. arginine decarboxylase, biosynthetic, encoded by CBJ27997.1.
- agmatine + H2O → ammonium + N-carbamoylputrescine in the cytosol. agmatine deaminase, encoded by CBJ27089.1.
- 2 H+ + N-carbamoylputrescine + H2O → putrescine + CO2 + ammonium in the cytosol. N-carbamoylputrescine amidohydrolase, encoded by CBN74568.1.

Genes: CBJ27089.1, CBJ27997.1, CBN74568.1